# Cardiolipin Biosynthesis CL(13:0/14:0/14:0/23:0) (SMP0666002)

Organism: Rattus norvegicus
Category: Metabolite Pathway / Metabolic
Propagated by homology from SMP0225501

## Summary
Cardiolipin (CL) is an important component of the inner mitochondrial membrane where it constitutes about 20% of the total lipid composition. It is essential for the optimal function of numerous enzymes that are involved in mitochondrial energy metabolism (Wikipedia). Cardiolipin biosynthesis occurs mainly in the mitochondria, but there also exists an alternative synthesis route for CDP-diacylglycerol that takes place in the endoplasmic reticulum. This second route may supplement this pathway. All membrane-localized enzymes are coloured dark green in the image. First, dihydroxyacetone phosphate (or glycerone phosphate) from glycolysis is used by the cytosolic enzyme glycerol-3-phosphate dehydrogenase [NAD(+)] to synthesize sn-glycerol 3-phosphate. Second, the mitochondrial outer membrane enzyme glycerol-3-phosphate acyltransferase esterifies an acyl-group to the sn-1 position of sn-glycerol 3-phosphate to form 1-acyl-sn-glycerol 3-phosphate (lysophosphatidic acid or LPA). Third, the enzyme 1-acyl-sn-glycerol-3-phosphate acyltransferase converts LPA into phosphatidic acid (PA or 1,2-diacyl-sn-glycerol 3-phosphate) by esterifying an acyl-group to the sn-2 position of the glycerol backbone. PA is then transferred to the inner mitochondrial membrane to continue cardiolipin synthesis. Fourth, magnesium-dependent phosphatidate cytidylyltransferase catalyzes the conversion of PA into CDP-diacylglycerol. Fifth, CDP-diacylglycerol--glycerol-3-phosphate 3-phosphatidyltransferase synthesizes phosphatidylglycerophosphate (PGP). Sixth, phosphatidylglycerophosphatase and protein-tyrosine phosphatase dephosphorylates PGP to form phosphatidylglycerol (PG). Last, cardiolipin synthase catalyzes the synthesis of cardiolipin by transferring a phosphatidyl group from a second CDP-diacylglycerol to PG. It requires a divalent metal cation cofactor.

## References
PMID 15057822, PMID 22673903, PMID 15489334, PMID 15632090